# Arachidonic acid metabolism - Alteromonas sp. B31-7
KEGG pathway altb00590
Organism: Alteromonas sp. B31-7 (Prokaryotes > Bacteria > other Gammaproteobacteria > Alteromonas)
Derived from the reference map by orthology, which does not show that the pathway is active here.
Only part of this genome's gene assignments is listed here.
Class: Metabolism > Lipid metabolism

[Reactions]
  Phosphatidylcholine <=> Arachidonate. Phosphatidylcholine + H2O <=> 1-Acyl-sn-glycero-3-phosphocholine + Arachidonate (R01317, EC 3.1.1.4). Catalysed by TAG lipase / steryl ester hydrolase / phospholipase A2 / LPA acyltransferase: IUA53_07060.
